Oxidative Phosphorylation in an organism or community that the file does not name
Subsystem of Co-Culture Model (esig626/Metabolic_Networks), a genome-scale metabolic model of an organism or community that the file does not name. It holds 7 reactions.
The model file names no subsystems; reactions are grouped by the subsystem or pathway that their identifiers have in BiGG, VMH, KEGG or MetaCyc, so a group may be only a fragment of its pathway.

reaction | equation | compartment | EC | gene rule | PMID
PPAm: Inorganic diphosphatase | H2O + Diphosphate <-> H+ + 2 Phosphate | mitochondrion | 3.6.1.1 | - | -
TRDR: Thioredoxin reductase (NADPH) | H+ + Nicotinamide adenine dinucleotide phosphate - reduced + Oxidized thioredoxin <-> Nicotinamide adenine dinucleotide phosphate + Reduced thioredoxin | cytoplasm | 1.6.4.5, 1.8.1.9 | - | -
FADH2ETC: Complex II reaction for respiratory chain | Flavin adenine dinucleotide reduced + Ubiquinone-10 <-> Flavin adenine dinucleotide oxidized + Ubiquinol-10 | mitochondrion | - | - | -
ATPS4mi: ATP synthase (four protons for one ATP) | ADP C10H12N5O10P2 [mitochondrion] + 4 H+ [inner_mitochondrial_membrane] + Phosphate [mitochondrion] <-> ATP C10H12N5O13P3 [mitochondrion] + H2O [mitochondrion] + 3 H+ [mitochondrion] | several | - | - | -
NADH2_u10mi: NADH2 u10mi | 5 H+ [mitochondrion] + Nicotinamide adenine dinucleotide - reduced [mitochondrion] + Ubiquinone-10 [mitochondrion] <-> 4 H+ [inner_mitochondrial_membrane] + Nicotinamide adenine dinucleotide [mitochondrion] + Ubiquinol-10 [mitochondrion] | several | - | - | -
CYOR_u10mi: CYOR u10mi | 2 Ferricytochrome c [mitochondrion] + 2 H+ [mitochondrion] + Ubiquinol-10 [mitochondrion] <-> 2 Ferrocytochrome C [mitochondrion] + 4 H+ [inner_mitochondrial_membrane] + Ubiquinone-10 [mitochondrion] | several | - | - | -
CYOOm3i | 4 Ferrocytochrome C [mitochondrion] + 7.92 H+ [mitochondrion] + O2 [mitochondrion] <-> 4 Ferricytochrome c [mitochondrion] + 1.96 H2O [mitochondrion] + 4 H+ [inner_mitochondrial_membrane] + 0.02 Superoxide anion [mitochondrion] | several | - | - | -